Biosynthesis of cofactors - Streptomyces lavendulae subsp. lavendulae (part 1 of 2)
KEGG pathway slx01240
Organism: Streptomyces lavendulae subsp. lavendulae (Prokaryotes > Bacteria > Actinomycetota > Streptomyces)
The steps and any description are KEGG's general ones. This genome's genes are matched to them by orthology.
Class: Pathway map

[Cobalamin biosynthesis, cobyrinate a,c-diamide => cobalamin (module M00122, complete in this genome)]
(1) Cob(II)yrinate a,c diamide => Adenosyl cobyrinate a,c diamide. 2 ATP + 2 Cob(II)yrinate a,c diamide + [Reduced NADPH---hemoprotein reductase] <=> 2 Triphosphate + 2 Adenosyl cobyrinate a,c diamide + [Oxidized NADPH---hemoprotein reductase] (R12184, EC 2.5.1.17). Catalysed by cob(I)alamin adenosyltransferase: SLAV_12865; cob(I)alamin adenosyltransferase: cobO (SLAV_28130).
(2) Adenosyl cobyrinate a,c diamide => Adenosyl cobyrinate hexaamide. Adenosyl cobyrinate a,c diamide + 4 L-Glutamine + 4 ATP + 4 H2O <=> Adenosyl cobyrinate hexaamide + 4 L-Glutamate + 4 Orthophosphate + 4 ADP (R05225, EC 6.3.5.10). Catalysed by adenosylcobyric acid synthase: cobQ1 (SLAV_28140).
(3) Adenosyl cobyrinate hexaamide => Adenosyl cobinamide. ATP + Adenosyl cobyrinate hexaamide + (R)-1-Aminopropan-2-ol <=> ADP + Orthophosphate + Adenosyl cobinamide (R07302, EC 6.3.1.10). Catalysed by adenosylcobinamide-phosphate synthase: SLAV_28145.
(4) Adenosyl cobinamide => Adenosyl cobinamide phosphate. Adenosyl cobinamide + ATP <=> Adenosyl cobinamide phosphate + ADP (R05221, EC 2.7.1.156). Catalysed by adenosylcobinamide kinase / adenosylcobinamide-phosphate guanylyltransferase: cobP (SLAV_26360). Alternatively: Adenosyl cobinamide + GTP <=> Adenosyl cobinamide phosphate + GDP (R06558, EC 2.7.1.156). Catalysed by adenosylcobinamide kinase / adenosylcobinamide-phosphate guanylyltransferase: cobP.
- Alternative to steps 3-4: Adenosyl cobyrinate hexaamide => Adenosyl cobinamide phosphate. Adenosyl cobyrinate hexaamide + D-1-Aminopropan-2-ol O-phosphate + ATP <=> Adenosyl cobinamide phosphate + ADP + Orthophosphate (R06529, EC 6.3.1.10). Catalysed by adenosylcobinamide-phosphate synthase: SLAV_28145.
(5) Adenosyl cobinamide phosphate => Adenosine-GDP-cobinamide. Adenosyl cobinamide phosphate + GTP <=> Adenosine-GDP-cobinamide + Diphosphate (R05222, EC 2.7.7.62). Catalysed by adenosylcobinamide kinase / adenosylcobinamide-phosphate guanylyltransferase: cobP.
(6) New starting compound: Dimethylbenzimidazole => N1-(5-Phospho-alpha-D-ribosyl)-5,6-dimethylbenzimidazole. Nicotinate D-ribonucleotide + Dimethylbenzimidazole <=> Nicotinate + N1-(5-Phospho-alpha-D-ribosyl)-5,6-dimethylbenzimidazole + H+ (R04148, EC 2.4.2.21). Catalysed by nicotinate-nucleotide--dimethylbenzimidazole phosphoribosyltransferase: cobU (SLAV_26355).
(7) N1-(5-Phospho-alpha-D-ribosyl)-5,6-dimethylbenzimidazole => alpha-Ribazole. N1-(5-Phospho-alpha-D-ribosyl)-5,6-dimethylbenzimidazole + H2O <=> alpha-Ribazole + Orthophosphate (R04594, EC 3.1.3.73). Catalysed by ribonuclease H / adenosylcobalamin/alpha-ribazole phosphatase: pspA3 (SLAV_19965), pspA5 (SLAV_25795).
(8) Adenosine-GDP-cobinamide + alpha-Ribazole => Cobamide coenzyme. Cobamide coenzyme + GMP <=> Adenosine-GDP-cobinamide + alpha-Ribazole (R05223, EC 2.7.8.26). Catalysed by adenosylcobinamide-GDP ribazoletransferase: cobS (SLAV_26395).

[Heme biosynthesis, bacteria, glutamyl-tRNA => coproporphyrin III => heme (module M00926, complete in this genome)]
(1) L-Glutamyl-tRNA(Glu) => (S)-4-Amino-5-oxopentanoate. L-Glutamyl-tRNA(Glu) + NADPH + H+ <=> (S)-4-Amino-5-oxopentanoate + tRNA(Glu) + NADP+ (R04109, EC 1.2.1.70). Catalysed by glutamyl-tRNA reductase: hemA (SLAV_21505).
(2) (S)-4-Amino-5-oxopentanoate => 5-Aminolevulinate. 5-Aminolevulinate <=> (S)-4-Amino-5-oxopentanoate (R02272, EC 5.4.3.8). Catalysed by glutamate-1-semialdehyde 2,1-aminomutase: hemL2 (SLAV_21685).
(3) 5-Aminolevulinate => Porphobilinogen. 2 5-Aminolevulinate <=> Porphobilinogen + 2 H2O (R00036, EC 4.2.1.24). Catalysed by porphobilinogen synthase: hemB (SLAV_21535).
(4) Porphobilinogen => Hydroxymethylbilane. 4 Porphobilinogen + H2O <=> Hydroxymethylbilane + 4 Ammonia (R00084, EC 2.5.1.61). Catalysed by hydroxymethylbilane synthase: hemC1 (SLAV_00365), hemC2 (SLAV_21510), hemC3 (SLAV_39025).
(5) Hydroxymethylbilane => Uroporphyrinogen III. Hydroxymethylbilane <=> Uroporphyrinogen III + H2O (R03165, EC 4.2.1.75). Catalysed by uroporphyrinogen-III synthase: SLAV_23190; uroporphyrinogen III methyltransferase / synthase: nasF (SLAV_21515).
(6) Uroporphyrinogen III => Coproporphyrinogen III. Uroporphyrinogen III <=> Coproporphyrinogen III + 4 CO2 (R03197, EC 4.1.1.37). Catalysed by uroporphyrinogen decarboxylase: hemE (SLAV_09905).
(7) Coproporphyrinogen III => Coproporphyrin III. Coproporphyrinogen III + 3 Oxygen <=> Coproporphyrin III + 3 Hydrogen peroxide (R04178, EC 1.3.3.15). Catalysed by protoporphyrinogen/coproporphyrinogen III oxidase: hemY1 (SLAV_09890), hemY2 (SLAV_13715).
(8) Coproporphyrin III => Fe-coproporphyrin III. Fe-coproporphyrin III + 2 H+ <=> Coproporphyrin III + Fe2+ (R11329, EC 4.99.1.9). Catalysed by protoporphyrin/coproporphyrin ferrochelatase: hemH (SLAV_10570).
(9) Fe-coproporphyrin III => Heme. Fe-coproporphyrin III + 2 Hydrogen peroxide <=> Heme + 2 CO2 + 4 H2O (R11522, EC 1.3.98.5). Catalysed by hydrogen peroxide-dependent heme synthase: cld (SLAV_09885).

[Siroheme biosynthesis, glutamyl-tRNA => siroheme (module M00846, complete in this genome)]
(1) L-Glutamyl-tRNA(Glu) => (S)-4-Amino-5-oxopentanoate. Reaction R04109 (hemA), as in step 1 of module M00926.
(2) (S)-4-Amino-5-oxopentanoate => 5-Aminolevulinate. Reaction R02272 (hemL2), as in step 2 of module M00926.
(3) 5-Aminolevulinate => Porphobilinogen. Reaction R00036 (hemB), as in step 3 of module M00926.
(4) Porphobilinogen => Hydroxymethylbilane. Reaction R00084 (hemC1, hemC2, hemC3), as in step 4 of module M00926.
(5) Hydroxymethylbilane => Uroporphyrinogen III. Reaction R03165 (SLAV_23190, nasF), as in step 5 of module M00926.
(6) Uroporphyrinogen III => Precorrin 2. 2 S-Adenosyl-L-methionine + Uroporphyrinogen III <=> 2 S-Adenosyl-L-homocysteine + Precorrin 2 (R03194, EC 2.1.1.107). Catalysed by uroporphyrin-III C-methyltransferase / precorrin-2 dehydrogenase / sirohydrochlorin ferrochelatase: cysG (SLAV_29695); uroporphyrinogen III methyltransferase / synthase: nasF.
(7) Precorrin 2 => Sirohydrochlorin. Precorrin 2 + NAD+ <=> Sirohydrochlorin + NADH + H+ (R03947, EC 1.3.1.76). Catalysed by uroporphyrin-III C-methyltransferase / precorrin-2 dehydrogenase / sirohydrochlorin ferrochelatase: cysG.
(8) Sirohydrochlorin => Siroheme. Siroheme + 2 H+ <=> Fe2+ + Sirohydrochlorin (R02864, EC 4.99.1.4). Catalysed by uroporphyrin-III C-methyltransferase / precorrin-2 dehydrogenase / sirohydrochlorin ferrochelatase: cysG.

[Menaquinone biosynthesis, futalosine pathway (module M00930, complete in this genome)]
(1) Chorismate => 3-[(1-Carboxyvinyl)oxy]benzoate. Chorismate <=> 3-[(1-Carboxyvinyl)oxy]benzoate + H2O (R10666, EC 4.2.1.151). Catalysed by chorismate dehydratase: mqnA (SLAV_16470).
(2) 3-[(1-Carboxyvinyl)oxy]benzoate => 6-Amino-6-deoxyfutalosine. S-Adenosyl-L-methionine + 3-[(1-Carboxyvinyl)oxy]benzoate + H2O <=> 6-Amino-6-deoxyfutalosine + L-Methionine + HCO3- (R10667, EC 2.5.1.120). Catalysed by aminodeoxyfutalosine synthase: mqnE3 (SLAV_21775).
(3) 6-Amino-6-deoxyfutalosine => Futalosine. 6-Amino-6-deoxyfutalosine + H2O <=> Futalosine + Ammonia (R10695, EC 3.5.4.40). Catalysed by aminodeoxyfutalosine deaminase: add2 (SLAV_11510).
(4) Futalosine => Dehypoxanthine futalosine. Futalosine + H2O <=> Dehypoxanthine futalosine + Hypoxanthine (R08587, EC 3.2.2.26). Catalysed by futalosine hydrolase: mqnB (SLAV_17350).
(5) Dehypoxanthine futalosine => Cyclic dehypoxanthine futalosine. Dehypoxanthine futalosine + S-Adenosyl-L-methionine <=> Cyclic dehypoxanthine futalosine + 5'-Deoxyadenosine + L-Methionine (R08588, EC 1.21.98.1). Catalysed by cyclic dehypoxanthinyl futalosine synthase: mqnE1 (SLAV_16455).
(6) Cyclic dehypoxanthine futalosine => 1,4-Dihydroxy-6-naphthoate. Cyclic dehypoxanthine futalosine <=> 1,4-Dihydroxy-6-naphthoate + Glycerone (R08589, EC 4.1.99.29). Catalysed by 5,8-dihydroxy-2-naphthoate synthase: mqnD (SLAV_17355).

[Pyrimidine ribonucleotide biosynthesis, UMP => UDP/UTP,CDP/CTP (module M00052, complete in this genome)]
(1) UMP <=> UDP. ATP + UMP <=> ADP + UDP (R00158, EC 2.7.4.22). Catalysed by uridylate kinase: pyrH (SLAV_11625).
(2) UDP <=> UTP. ATP + UDP <=> ADP + UTP (R00156, EC 2.7.4.6). Catalysed by nucleoside-diphosphate kinase: ndkA (SLAV_24525).
(3) UTP => CTP. ATP + UTP + Ammonia <=> ADP + Orthophosphate + CTP (R00571, EC 6.3.4.2). Catalysed by CTP synthase: pyrG2 (SLAV_28565). Alternatively: ATP + UTP + L-Glutamine + H2O <=> ADP + Orthophosphate + CTP + L-Glutamate (R00573, EC 6.3.4.2). Catalysed by CTP synthase: pyrG2.
(4) CTP <=> CDP. ATP + CDP <=> ADP + CTP (R00570, EC 2.7.4.6). Catalysed by nucleoside-diphosphate kinase: ndkA.

[NAD biosynthesis, aspartate => quinolinate => NAD (module M00115, complete in this genome)]
(1) L-Aspartate => Iminoaspartate. L-Aspartate + Oxygen <=> Iminoaspartate + Hydrogen peroxide (R00481, EC 1.4.3.16). Catalysed by L-aspartate oxidase: nadB (SLAV_21235).
(2) Iminoaspartate => Quinolinate. Quinolinate + 2 H2O + Orthophosphate <=> Iminoaspartate + Glycerone phosphate (R04292, EC 2.5.1.72). Catalysed by quinolinate synthase: nadA (SLAV_26415).
(3) Quinolinate => Nicotinate D-ribonucleotide. Nicotinate D-ribonucleotide + Diphosphate + CO2 <=> Quinolinate + 5-Phospho-alpha-D-ribose 1-diphosphate (R03348, EC 2.4.2.19). Catalysed by nicotinate-nucleotide pyrophosphorylase (carboxylating): nadC (SLAV_21240).
(4) Nicotinate D-ribonucleotide => Deamino-NAD+. ATP + Nicotinate D-ribonucleotide <=> Diphosphate + Deamino-NAD+ (R03005, EC 2.7.7.18). Catalysed by nicotinate-nucleotide adenylyltransferase: nadD (SLAV_24660).
(5) Deamino-NAD+ => NAD+. ATP + Deamino-NAD+ + L-Glutamine + H2O <=> AMP + Diphosphate + NAD+ + L-Glutamate (R00257, EC 6.3.5.1). Catalysed by NAD+ synthase (glutamine-hydrolysing): nadE (SLAV_25985).

[Pantothenate biosynthesis, valine/L-aspartate => pantothenate (module M00119, complete in this genome)]
(1) L-Valine <=> 3-Methyl-2-oxobutanoic acid. L-Valine + 2-Oxoglutarate <=> 3-Methyl-2-oxobutanoic acid + L-Glutamate (R01214, EC 2.6.1.42). Catalysed by branched-chain amino acid aminotransferase: ilvE1 (SLAV_12095), ilvE2 (SLAV_29105), ilvE3 (SLAV_29760).
(2) 3-Methyl-2-oxobutanoic acid => 2-Dehydropantoate. 5,10-Methylenetetrahydrofolate + 3-Methyl-2-oxobutanoic acid + H2O <=> Tetrahydrofolate + 2-Dehydropantoate (R01226, EC 2.1.2.11). Catalysed by 3-methyl-2-oxobutanoate hydroxymethyltransferase: panB (SLAV_25975).
(3) 2-Dehydropantoate => (R)-Pantoate. (R)-Pantoate + NADP+ <=> 2-Dehydropantoate + NADPH + H+ (R02472, EC 1.1.1.169). Catalysed by 2-dehydropantoate 2-reductase: SLAV_09610, panE (SLAV_35795).
(4) New starting compound: L-Aspartate => beta-Alanine. L-Aspartate <=> beta-Alanine + CO2 (R00489, EC 4.1.1.11). Catalysed by aspartate 1-decarboxylase: panD (SLAV_06355).
(5) (R)-Pantoate + beta-Alanine => Pantothenate. ATP + (R)-Pantoate + beta-Alanine <=> AMP + Diphosphate + Pantothenate (R02473, EC 6.3.2.1). Catalysed by pantoate--beta-alanine ligase: panC (SLAV_21230).

[Coenzyme A biosynthesis, pantothenate => CoA (module M00120, complete in this genome)]
(1) Pantothenate => D-4'-Phosphopantothenate. ATP + Pantothenate <=> ADP + D-4'-Phosphopantothenate (R03018, EC 2.7.1.33). Catalysed by type I pantothenate kinase: coaA (SLAV_15750); type III pantothenate kinase: coaX (SLAV_21245).
(2) D-4'-Phosphopantothenate => (R)-4'-Phosphopantothenoyl-L-cysteine. CTP + D-4'-Phosphopantothenate + L-Cysteine <=> CMP + Diphosphate + (R)-4'-Phosphopantothenoyl-L-cysteine (R04231, EC 6.3.2.5). Catalysed by phosphopantothenoylcysteine decarboxylase / phosphopantothenate---cysteine ligase: coaBC (SLAV_30140).
(3) (R)-4'-Phosphopantothenoyl-L-cysteine => Pantetheine 4'-phosphate. (R)-4'-Phosphopantothenoyl-L-cysteine <=> Pantetheine 4'-phosphate + CO2 (R03269, EC 4.1.1.36). Catalysed by phosphopantothenoylcysteine decarboxylase / phosphopantothenate---cysteine ligase: coaBC.
(4) Pantetheine 4'-phosphate => Dephospho-CoA. ATP + Pantetheine 4'-phosphate <=> Diphosphate + Dephospho-CoA (R03035, EC 2.7.7.3). Catalysed by pantetheine-phosphate adenylyltransferase: coaD1 (SLAV_11850), coaD2 (SLAV_37120).
(5) Dephospho-CoA => CoA. ATP + Dephospho-CoA <=> ADP + CoA (R00130, EC 2.7.1.24). Catalysed by dephospho-CoA kinase: coaE (SLAV_27640).

[Biotin biosynthesis, pimeloyl-ACP/CoA => biotin (module M00123, complete in this genome)]
(1) Pimeloyl-[acyl-carrier protein] => 8-Amino-7-oxononanoate. Pimeloyl-[acyl-carrier protein] + L-Alanine <=> 8-Amino-7-oxononanoate + Acyl-carrier protein + CO2 (R10124, EC 2.3.1.47). Catalysed by 8-amino-7-oxononanoate synthase: bioF1 (SLAV_31265).
(2) New starting compound: Pimeloyl-CoA => 8-Amino-7-oxononanoate. Pimeloyl-CoA + L-Alanine <=> 8-Amino-7-oxononanoate + CoA + CO2 (R03210, EC 2.3.1.47). Catalysed by 8-amino-7-oxononanoate synthase: bioF1.
(3) 8-Amino-7-oxononanoate => 7,8-Diaminononanoate. S-Adenosyl-L-methionine + 8-Amino-7-oxononanoate <=> S-Adenosyl-4-methylthio-2-oxobutanoate + 7,8-Diaminononanoate (R03231, EC 2.6.1.62). Catalysed by adenosylmethionine---8-amino-7-oxononanoate aminotransferase: bioA1 (SLAV_31255).
(4) 7,8-Diaminononanoate => Dethiobiotin. ATP + 7,8-Diaminononanoate + CO2 <=> ADP + Orthophosphate + Dethiobiotin (R03182, EC 6.3.3.3). Catalysed by dethiobiotin synthetase: bioD (SLAV_31250).
(5) Dethiobiotin => Biotin. Dethiobiotin + Sulfur donor + 2 S-Adenosyl-L-methionine + 2 e- + 2 H+ <=> Biotin + 2 L-Methionine + 2 5'-Deoxyadenosine (R01078, EC 2.8.1.6). Catalysed by biotin synthase: bioB (SLAV_31260).

[Adenine ribonucleotide biosynthesis, IMP => ADP,ATP (module M00049, complete in this genome)]
(1) IMP => N6-(1,2-Dicarboxyethyl)-AMP. GTP + IMP + L-Aspartate <=> GDP + Orthophosphate + N6-(1,2-Dicarboxyethyl)-AMP (R01135, EC 6.3.4.4). Catalysed by adenylosuccinate synthase: purA (SLAV_20385).
(2) N6-(1,2-Dicarboxyethyl)-AMP => AMP. N6-(1,2-Dicarboxyethyl)-AMP <=> Fumarate + AMP (R01083, EC 4.3.2.2). Catalysed by adenylosuccinate lyase: purB (SLAV_31210).
(3) AMP => ADP. ATP + AMP <=> 2 ADP (R00127, EC 2.7.4.3). Catalysed by adenylate kinase: adk1 (SLAV_09040), adk2 (SLAV_15830).
(4) ADP => ATP. ATP + NDP <=> ADP + Nucleoside triphosphate (R00331, EC 2.7.4.6). Catalysed by nucleoside-diphosphate kinase: ndkA.

[Lipoic acid biosynthesis, plants and bacteria, octanoyl-ACP => dihydrolipoyl-E2/H (module M00881, complete in this genome)]
(1) Octanoyl-[acp] => [Lipoyl-carrier protein E2]-N6-octanoyl-L-lysine. Octanoyl-[acp] + Lipoyl-carrier protein E2 <=> [Lipoyl-carrier protein E2]-N6-octanoyl-L-lysine + Acyl-carrier protein (R12427, EC 2.3.1.181). Catalysed by lipoyl(octanoyl) transferase: lipB (SLAV_26235).
(2) [Lipoyl-carrier protein E2]-N6-octanoyl-L-lysine => Enzyme N6-(dihydrolipoyl)lysine. [Lipoyl-carrier protein E2]-N6-octanoyl-L-lysine + [Fe-S] cluster scaffold protein carrying a [4Fe-4S]2+ cluster + 2 S-Adenosyl-L-methionine + 2 Reduced [2Fe-2S] ferredoxin + 8 H+ <=> Enzyme N6-(dihydrolipoyl)lysine + [Fe-S] cluster scaffold protein + 2 Hydrogen sulfide + 4 Fe2+ + 2 L-Methionine + 2 5'-Deoxyadenosine + 2 Oxidized [2Fe-2S] ferredoxin (R12423, EC 2.8.1.8). Catalysed by lipoyl synthase: lipA (SLAV_26240).
(3) From the substrate of step 1: Octanoyl-[acp] => [Glycine cleavage system H]-N6-octanoyl-L-lysine. Octanoyl-[acp] + Glycine cleavage system H <=> [Glycine cleavage system H]-N6-octanoyl-L-lysine + Acyl-carrier protein (R12428, EC 2.3.1.181). Catalysed by lipoyl(octanoyl) transferase: lipB.
(4) [Glycine cleavage system H]-N6-octanoyl-L-lysine => Dihydrolipoylprotein. [Glycine cleavage system H]-N6-octanoyl-L-lysine + [Fe-S] cluster scaffold protein carrying a [4Fe-4S]2+ cluster + 2 S-Adenosyl-L-methionine + 2 Reduced [2Fe-2S] ferredoxin + 8 H+ <=> Dihydrolipoylprotein + [Fe-S] cluster scaffold protein + 2 Hydrogen sulfide + 4 Fe2+ + 2 L-Methionine + 2 5'-Deoxyadenosine + 2 Oxidized [2Fe-2S] ferredoxin (R12424, EC 2.8.1.8). Catalysed by lipoyl synthase: lipA.

[Cobalamin biosynthesis, aerobic, uroporphyrinogen III => precorrin 2 => cobyrinate a,c-diamide (module M00925, partly present)]
(1) Uroporphyrinogen III => Precorrin 2. Reaction R03194 (cysG, nasF), as in step 6 of module M00846.
(2) Precorrin 2 => Precorrin 3A. S-Adenosyl-L-methionine + Precorrin 2 <=> S-Adenosyl-L-homocysteine + Precorrin 3A + H+ (R03948, EC 2.1.1.130). Catalysed by precorrin-2 C20-methyltransferase / precorrin-3B C17-methyltransferase: cobI (SLAV_09380).
(3) Precorrin 3A => Precorrin 3B. Precorrin 3A + Oxygen + NADH + H+ <=> Precorrin 3B + NAD+ + H2O (R05217, EC 1.14.13.83). Catalysed by precorrin-3B synthase: sir1 (SLAV_09390).
(4) Precorrin 3B => Precorrin 4. S-Adenosyl-L-methionine + Precorrin 3B <=> S-Adenosyl-L-homocysteine + Precorrin 4 (R05180, EC 2.1.1.131). Catalysed by precorrin-2 C20-methyltransferase / precorrin-3B C17-methyltransferase: cobI.
(5) Precorrin 4 => Precorrin 5. S-Adenosyl-L-methionine + Precorrin 4 <=> S-Adenosyl-L-homocysteine + Precorrin 5 (R05181, EC 2.1.1.133). Catalysed by precorrin-4/cobalt-precorrin-4 C11-methyltransferase: cobM (SLAV_09365).
(6) Precorrin 5 => Precorrin 6X. Precorrin 6X + Acetate + S-Adenosyl-L-homocysteine <=> Precorrin 5 + S-Adenosyl-L-methionine + H2O (R05219, EC 2.1.1.152). Catalysed by precorrin-6A synthase: SLAV_07065.
(7) Precorrin 6X => Precorrin 6Y. Precorrin 6Y + NADP+ <=> Precorrin 6X + NADPH + H+ (R05150, EC 1.3.1.54). Catalysed by precorrin-6A/cobalt-precorrin-6A reductase: cobK (SLAV_09370).
(8) Precorrin 6Y => Precorrin 8X. 2 S-Adenosyl-L-methionine + Precorrin 6Y <=> 2 S-Adenosyl-L-homocysteine + Precorrin 8X + CO2 (R05149, EC 2.1.1.132). Catalysed by precorrin-6B C5,15-methyltransferase / cobalt-precorrin-6B C5,C15-methyltransferase: cobL1 (SLAV_09360), cobL2 (SLAV_29685).
(9) Precorrin 8X <=> Hydrogenobyrinate (R05177, EC 5.4.99.61). Catalysed by precorrin-8X/cobalt-precorrin-8 methylmutase: cobH (SLAV_09385).
(10) Hydrogenobyrinate => Hydrogenobyrinate a,c diamide. Hydrogenobyrinate + 2 L-Glutamine + 2 ATP + 2 H2O <=> Hydrogenobyrinate a,c diamide + 2 Orthophosphate + 2 L-Glutamate + 2 ADP (R05224, EC 6.3.5.9). Catalysed by cobyrinic acid a,c-diamide synthase: cobB1 (SLAV_28125).
(11) Hydrogenobyrinate a,c diamide => Cob(II)yrinate a,c diamide. Hydrogenobyrinate a,c diamide + Cobalt ion + ATP + H2O <=> Cob(II)yrinate a,c diamide + Orthophosphate + ADP + H+ (R05227, EC 6.6.1.2). Catalysed by cobaltochelatase CobN: cobN (SLAV_09395).

[Heme biosynthesis, plants and bacteria, glutamate => heme (module M00121, partly present)]
(1) L-Glutamate => L-Glutamyl-tRNA(Glu). tRNA(Glu) + L-Glutamate + ATP <=> L-Glutamyl-tRNA(Glu) + Diphosphate + AMP (R05578, EC 6.1.1.17). Catalysed by glutamyl-tRNA synthetase: gltX (SLAV_11975).
(2) L-Glutamyl-tRNA(Glu) => (S)-4-Amino-5-oxopentanoate. Reaction R04109 (hemA), as in step 1 of module M00926.
(3) (S)-4-Amino-5-oxopentanoate => 5-Aminolevulinate. Reaction R02272 (hemL2), as in step 2 of module M00926.
(4) 5-Aminolevulinate => Porphobilinogen. Reaction R00036 (hemB), as in step 3 of module M00926.
(5) Porphobilinogen => Hydroxymethylbilane. Reaction R00084 (hemC1, hemC2, hemC3), as in step 4 of module M00926.
(6) Hydroxymethylbilane => Uroporphyrinogen III. Reaction R03165 (SLAV_23190, nasF), as in step 5 of module M00926.
(7) Uroporphyrinogen III => Coproporphyrinogen III. Reaction R03197 (hemE), as in step 6 of module M00926.
(8) Coproporphyrinogen III => Protoporphyrinogen IX. Reaction R03220 or R06895. No gene is listed for this step.
(9) Protoporphyrinogen IX => Protoporphyrin. Protoporphyrinogen IX + 3 Oxygen <=> Protoporphyrin + 3 Hydrogen peroxide (R03222, EC 1.3.3.4). Catalysed by protoporphyrinogen/coproporphyrinogen III oxidase: hemY1, hemY2.
(10) Protoporphyrin => Heme. Protoporphyrin + Fe2+ <=> Heme + 2 H+ (R00310, EC 4.98.1.1). Catalysed by protoporphyrin/coproporphyrin ferrochelatase: hemH.

[Riboflavin biosynthesis, plants and bacteria, GTP => riboflavin/FMN/FAD (module M00125, partly present)]
(1) GTP => 2,5-Diamino-6-(5-phospho-D-ribosylamino)pyrimidin-4(3H)-one. GTP + 4 H2O <=> Formate + 2,5-Diamino-6-(5-phospho-D-ribosylamino)pyrimidin-4(3H)-one + 2 Orthophosphate (R00425, EC 3.5.4.25). Catalysed by 3,4-dihydroxy 2-butanone 4-phosphate synthase / GTP cyclohydrolase II: ribBA (SLAV_30505).
(2) 2,5-Diamino-6-(5-phospho-D-ribosylamino)pyrimidin-4(3H)-one => 5-Amino-6-(5'-phosphoribosylamino)uracil. 2,5-Diamino-6-(5-phospho-D-ribosylamino)pyrimidin-4(3H)-one + H2O <=> 5-Amino-6-(5'-phosphoribosylamino)uracil + Ammonia (R03459, EC 3.5.4.26). Catalysed by diaminohydroxyphosphoribosylaminopyrimidine deaminase / 5-amino-6-(5-phosphoribosylamino)uracil reductase: ribD2 (SLAV_30490).
(3) 5-Amino-6-(5'-phosphoribosylamino)uracil => 5-Amino-6-(5'-phospho-D-ribitylamino)uracil. 5-Amino-6-(5'-phospho-D-ribitylamino)uracil + NADP+ <=> 5-Amino-6-(5'-phosphoribosylamino)uracil + NADPH + H+ (R03458, EC 1.1.1.193). Catalysed by diaminohydroxyphosphoribosylaminopyrimidine deaminase / 5-amino-6-(5-phosphoribosylamino)uracil reductase: ribD2.
(4) 5-Amino-6-(5'-phospho-D-ribitylamino)uracil => 5-Amino-6-(1-D-ribitylamino)uracil. Reaction R07280. No gene is listed for this step.
(5) New starting compound: D-Ribulose 5-phosphate => L-3,4-Dihydroxybutan-2-one 4-phosphate. D-Ribulose 5-phosphate <=> L-3,4-Dihydroxybutan-2-one 4-phosphate + Formate (R07281, EC 4.1.99.12). Catalysed by 3,4-dihydroxy 2-butanone 4-phosphate synthase / GTP cyclohydrolase II: ribBA.
(6) 5-Amino-6-(1-D-ribitylamino)uracil + L-3,4-Dihydroxybutan-2-one 4-phosphate => 6,7-Dimethyl-8-(D-ribityl)lumazine. 5-Amino-6-(1-D-ribitylamino)uracil + L-3,4-Dihydroxybutan-2-one 4-phosphate <=> 6,7-Dimethyl-8-(D-ribityl)lumazine + 2 H2O + Orthophosphate (R04457, EC 2.5.1.78). Catalysed by 6,7-dimethyl-8-ribityllumazine synthase: ribH (SLAV_30510).
(7) 6,7-Dimethyl-8-(D-ribityl)lumazine => Riboflavin. 2 6,7-Dimethyl-8-(D-ribityl)lumazine <=> Riboflavin + 5-Amino-6-(1-D-ribitylamino)uracil (R00066, EC 2.5.1.9). Catalysed by riboflavin synthase: ribE (SLAV_30495).
(8) Riboflavin => FMN. ATP + Riboflavin <=> ADP + FMN (R00549, EC 2.7.1.26). Catalysed by riboflavin kinase / FMN adenylyltransferase: ribF (SLAV_11330).
(9) FMN => FAD. ATP + FMN <=> Diphosphate + FAD (R00161, EC 2.7.7.2). Catalysed by riboflavin kinase / FMN adenylyltransferase: ribF.
